Generated by homology with MetaCyc database (JunGeng/Microbiota-D3): gluconeogenesis III
Organism: Ruminococcus champanellensis 18P13 = JCM 17042
8 reactions and 9 genes.

1. fructose-bisphosphate aldolase;fructose-1,6-bisphosphate aldolase;D-fructose-1,6-bisphosphate D-glyceraldehyde-3-phosphate-lyase (glycerone-phosphate-forming);fructose bisphosphate aldolase;D-fructose 1,6-bisphosphate aldolase (F16ALDOLASE-RXN), EC 4.1.2.13
   beta-D-fructose 1,6-bisphosphate <=> glycerone phosphate + D-glyceraldehyde 3-phosphate  (system)
   Genes: fba [WP_015558070.1]

2. triose phosphate isomerase;D-glyceraldehyde-3-phosphate aldose-ketose-isomerase;triosephosphate isomerase;triose-phosphate isomerase (TRIOSEPISOMERIZATION-RXN), EC 5.3.1.1
   D-glyceraldehyde 3-phosphate <=> glycerone phosphate  (system)
   Genes: tpiA [WP_015558834.1]

3. glyceraldehyde-3-phosphate dehydrogenase;NAD-dependent glyceraldehyde-3-phosphate dehydrogenase;NAD+-dependent glyceraldehyde-3-phosphate dehydrogenase;glyceraldehyde 3-phosphate dehydrogenase (GAPOXNPHOSPHN-RXN), EC 1.2.1.12
   D-glyceraldehyde 3-phosphate + NAD+ + phosphate <=> 3-phospho-D-glyceroyl-phosphate + NADH + H+  (system)
   Genes: gap [WP_015558447.1]

4. phosphoglycerate kinase;3-phosphoglycerate kinase (PHOSGLYPHOS-RXN), EC 2.7.2.3
   ATP + 3-phospho-D-glycerate <=> ADP + 3-phospho-D-glyceroyl-phosphate  (system)
   Genes: RUM_RS09135 [WP_015558833.1]

5. enolase;phosphoglycerate enolase;phosphopyruvate hydratase (2PGADEHYDRAT-RXN), EC 4.2.1.11
   2-phospho-D-glycerate <=> phosphoenolpyruvate + H2O  (system)
   Genes: eno [WP_015558525.1]

6. Phosphoenolpyruvate carboxykinase;phosphoenolpyruvate carboxykinase;phosphoenolpyruvate carboxykinase (GTP) (4.1.1.32-RXN), EC 4.1.1.32
   GTP + oxaloacetate <=> CO2 + GDP + phosphoenolpyruvate  (system)
   Genes: RUM_RS11030 [WP_015559175.1]

7. pyruvate carboxylase (PYRUVATE-CARBOXYLASE-RXN), EC 6.4.1.1
   ATP + hydrogencarbonate + pyruvate => ADP + oxaloacetate + H+ + phosphate  (system)
   Genes: RUM_RS06640 [WP_015558394.1] or accC [WP_015559251.1]

8. phosphohexose isomerase;phosphoglucose isomerase;glucose-6-phosphate isomerase;Glucose-6-phosphate isomerase;glucose 6-phosphate isomerase (PGLUCISOM-RXN), EC 5.3.1.9
   D-glucose-6-phosphate <=> beta-D-fructofuranose 6-phosphate  (system)
   Genes: RUM_RS02320 [WP_015557617.1]

Genes: gap, fba, RUM_RS11030, eno, tpiA, RUM_RS06640, accC, RUM_RS09135, RUM_RS02320